Taurine and hypotaurine metabolism in Saccharomyces cerevisiae S288C
Subsystem of wMC1 (hongzhonglu/digital_cell_course), a genome-scale metabolic model of Saccharomyces cerevisiae S288C. It holds 3 reactions and 3 genes.
The model file names no subsystems; reactions are grouped by the subsystem or pathway that their identifiers have in BiGG, VMH, KEGG or MetaCyc, so a group may be only a fragment of its pathway.

1. g-glutamyltransferase (No1)
   glutathione + L-alanine + 1.54321e-06 prot_Q05902 → L-cysteinylglycine + L-gamma-glutamyl-L-alanine  (cytoplasm)
   Genes: ECM38

2. glutamate decarboxylase (No1)
   H+ + L-glutamate + 4.68744e-06 prot_Q04792 → CO2 + gamma-aminobutyrate  (cytoplasm)
   Genes: GAD1

3. glutamate dehydrogenase (NAD) (No1)
   H2O + L-glutamate + NAD + 1.15741e-05 prot_P33327 → 2-oxoglutarate + ammonium + H+ + NADH  (cytoplasm)
   Genes: GDH2

Genes: ECM38, GAD1, GDH2